Butanoate metabolism in Lwoffella lincolnii
Subsystem of 90241.3 (emmamglass/ProbioticsAndWomensHealth), a genome-scale metabolic model of Lwoffella lincolnii. It holds 4 reactions and 1 gene.
The model file names no subsystems; reactions are grouped by the subsystem or pathway that their identifiers have in BiGG, VMH, KEGG or MetaCyc, so a group may be only a fragment of its pathway.
Identifiers like mct:MCR_1660 are KEGG genes, often of other species, which seem to stand in for this genome's matching genes.

1. (S,S)-Butane-2,3-diol:NAD+ oxidoreductase (rxn01686_c), EC 1.1.1.76
   (S,S)-2,3-Butanediol + NAD <=> NADH + H+ + ACTN  (cytosol)
   Genes: mct:MCR_1660

2. Acetoin:NAD+ oxidoreductase (rxn01685_c), EC 1.1.1.-, 1.1.1.304, 1.1.1.5
   ACTN + NAD <=> DTYL + NADH + H+  (cytosol)
   Genes: mct:MCR_1660

3. (R)-Acetoin:NAD+ oxidoreductase (rxn15373_c), EC 1.1.1.303
   (-)-acetoin + NAD <=> NADH + H+ + DTYL  (cytosol)
   Genes: mct:MCR_1660

4. (R,R)-Butane-2,3-diol:NAD+ oxidoreductase (rxn02112_c), EC 1.1.1.4
   BDOH + NAD <=> NADH + H+ + ACTN  (cytosol)
   Genes: mct:MCR_1660